A KEGG organism pathway
Organism: Cellulomonas wangleii (Prokaryotes > Bacteria > Actinomycetota > Cellulomonas)
Projected from a reference pathway through KEGG orthologs, so not all of it need apply to this organism.

## Reactions
- Nitrite => Ammonia. Ammonia + 3 NAD+ + 2 H2O <=> Nitrite + 3 NADH + 3 H+ (R00787, EC 1.7.1.15). Catalysed by nitrite reductase (NADH) large subunit: nirB (KG103_08960); nitrite reductase (NADH) small subunit: KG103_08965.

Name of this pathway: Nitrogen cycle - Cellulomonas wangleii
KEGG pathway cwan01310
Class: Pathway map
